2-carboxy-1,4-naphthoquinol biosynthesis in an organism or community that the file does not name
Subsystem of bin_133 (David-Lee86/min-com-choc), a genome-scale metabolic model of an organism or community that the file does not name. It holds 7 reactions and 7 genes.

1. Chorismate hydroxymutase
   chorismate => isochorismate  (cytosol)
   Genes: bin_133_contig13_230366_231388_-

2. 2-succinyl-5-enolpyruvyl-6-hydroxy-3-cyclohexene-1-carboxylate
   H+ + isochorismate + 2-oxoglutarate => 2-succinyl-5-enolpyruvoyl-6-hydroxy-3-cyclohexene-1-carboxylate + CO2  (cytosol)
   Genes: bin_133_contig13_228554_230239_-

3. 2-succinyl-6-hydroxy-2,4-cyclohexadiene-1-carboxylate synthase
   2-succinyl-5-enolpyruvoyl-6-hydroxy-3-cyclohexene-1-carboxylate => (1R,6R)-6-hydroxy-2-succinylcyclohexa-2,4-diene-1-carboxylate + pyruvate  (cytosol)
   Genes: (bin_133_contig13_227760_228185_-) or (bin_133_contig13_228292_228561_-)

4. O-succinylbenzoate-CoA synthase
   (1R,6R)-6-hydroxy-2-succinylcyclohexa-2,4-diene-1-carboxylate => 2-succinylbenzoate + H2O  (cytosol)
   Genes: bin_133_contig13_226865_227776_-

5. O-Succinylbenzoate:CoA ligase (AMP-forming)
   2-succinylbenzoate + CoA + ATP => 4-(2'-carboxyphenyl)-4-oxobutyryl-CoA + AMP + diphosphate  (cytosol)
   Genes: bin_133_contig13_180771_182207_-

6. rxn05024
   H+ + 4-(2'-carboxyphenyl)-4-oxobutyryl-CoA => 1,4-dihydroxy-2-naphthoyl-CoA + H2O  (cytosol)
   Genes: bin_133_contig13_182226_183047_-

7. rxn05023
   1,4-dihydroxy-2-naphthoyl-CoA + H2O => H+ + 1,4-dihydroxy-2-naphthoate + CoA  (cytosol)

Genes: bin_133_contig13_182226_183047_-, bin_133_contig13_230366_231388_-, bin_133_contig13_228554_230239_-, bin_133_contig13_227760_228185_-, bin_133_contig13_228292_228561_-, bin_133_contig13_226865_227776_-, bin_133_contig13_180771_182207_-